Other amino acid in Homo sapiens
Subsystem of ecModel_batch (SysBioChalmers/EnzymeConstrained_humanModels), a genome-scale metabolic model of Homo sapiens. It holds 21 reactions and 23 genes.
The model file names no subsystems; reactions are grouped by the subsystem or pathway that their identifiers have in BiGG, VMH, KEGG or MetaCyc, so a group may be only a fragment of its pathway.

reaction | equation | compartment | EC | gene rule | PMID
HMR_7130 | 3-phosphoadenylylselenate + NADPH => H+ + NADP+ + PAP + selenite | cytosol | - | PAPSS1 or PAPSS2 | -
(arm) | 5 H+ + 3 NADPH + selenite => pmet_HMR_7131 | cytosol | - | TXNRD2 or TXNRD3 or TXNRD1 | -
(arm) | ATP + selenate => pmet_HMR_7128 | cytosol | - | PAPSS1 or PAPSS2 | -
(arm) | adenylylselenate + ATP => pmet_HMR_7129 | cytosol | - | PAPSS1 or PAPSS2 | -
(arm) | H2O + se-adenosyl-L-selenohomocysteine => pmet_HMR_7136 | cytosol | - | AHCY or AHCYL2 or AHCYL1 | -
(arm) | DNA + se-adenosylselenomethionine => pmet_HMR_8640 | nucleus | - | DNMT3B or TRDMT1 or DNMT3A or DNMT1 | -
(reversible) (arm) | Pi + PPi + se-adenosylselenomethionine => pmet_HMR_7139_REV | cytosol | - | MAT2B or MAT1A or MAT2A | -
HMR_7140 | SAH + se-methyl-L-selenocysteine => SAM + selenocysteine | cytosol | 2.1.1.9 | MAT2B or MAT1A or MAT2A | -
(reversible) | SAM + selenocysteine => SAH + se-methyl-L-selenocysteine | cytosol | 2.1.1.9 | MAT2B or MAT1A or MAT2A | -
(No1) | H2O [cytosol] + se-methyl-L-selenocysteine [cytosol] + 6.03865e-06 prot_Q96I15 [extracellular] => methaneselenol [cytosol] + NH3 [cytosol] + pyruvate [cytosol] | several | - | SCLY | -
(reversible) (No1) | 2-oxobutyrate [cytosol] + methaneselenol [cytosol] + NH3 [cytosol] + 3.7037e-05 prot_P32929 [extracellular] => H2O [cytosol] + selenomethionine [cytosol] | several | - | CTH | -
(No1) | H2O [cytosol] + selenomethionine [cytosol] + 3.7037e-05 prot_P32929 [extracellular] => 2-oxobutyrate [cytosol] + methaneselenol [cytosol] + NH3 [cytosol] | several | - | CTH | -
(reversible) (No1) | 2-oxobutyrate [cytosol] + NH3 [cytosol] + selenocysteine [cytosol] + 3.7037e-05 prot_P32929 [extracellular] => H2O [cytosol] + selenocystathionine [cytosol] | several | - | CTH | -
(No1) | H2O [cytosol] + selenocystathionine [cytosol] + 3.7037e-05 prot_P32929 [extracellular] => 2-oxobutyrate [cytosol] + NH3 [cytosol] + selenocysteine [cytosol] | several | - | CTH | -
(reversible) (No1) | pyridoxine-phosphate [cytosol] + selenocysteine [cytosol] + 6.03865e-06 prot_Q96I15 [extracellular] => alanine [cytosol] + pyridoxal-phosphate [cytosol] + selenide [cytosol] | several | - | SCLY | -
(No1) | alanine [cytosol] + pyridoxal-phosphate [cytosol] + selenide [cytosol] + 6.03865e-06 prot_Q96I15 [extracellular] => pyridoxine-phosphate [cytosol] + selenocysteine [cytosol] | several | - | SCLY | -
(reversible) (arm) | 3 H2O + 3 NADP+ + selenide => pmet_HMR_7131_REV | cytosol | - | TXNRD2 or TXNRD3 or TXNRD1 | -
(No1) | H2O [cytosol] + selenocystathionine [cytosol] + 7.12251e-06 prot_P35520 [extracellular] => selenohomocysteine [cytosol] + serine [cytosol] | several | - | CBS | -
(reversible) (arm) | adenosine + selenohomocysteine => pmet_HMR_7136_REV | cytosol | - | AHCY or AHCYL2 or AHCYL1 | -
(arm) | H+ + NADPH + O2 + selenomethionine => pmet_HMR_7138 | cytosol | - | FMO3 or FMO1 or FMO4 or FMO2 or FMO5 | -
(arm) | ATP + H+ + H2O + selenomethionine => pmet_HMR_7139 | cytosol | - | MAT2B or MAT1A or MAT2A | -